ZS_bin_24_pep (JianfengLiu1/Biohydrogen_GEMs_iMeta): Cell Envelope Biosynthesis
Organism: an organism or community that the file does not name
26 reactions and 8 genes.
The model file names no subsystems; reactions are grouped by the subsystem or pathway that their identifiers have in BiGG, VMH, KEGG or MetaCyc, so a group may be only a fragment of its pathway.

1. D-alanine-D-alanine ligase (reversible) (ALAALAr), EC 6.3.2.4
   2 D-Alanine + ATP <-> ADP + D-Alanyl-D-alanine + H+ + Phosphate  (cytosol)

2. UDP-N-acetylmuramoyl-L-alanyl-D-glutamyl-meso-2,6-diaminopimeloyl-D-alanyl-D-alanine synthetase (UGMDDS), EC 6.3.2.10
   D-Alanyl-D-alanine + ATP + UDP-N-acetylmuramoyl-L-alanyl-D-gamma-glutamyl-meso-2,6-diaminopimelate -> ADP + H+ + Phosphate + UDP-N-acetylmuramoyl-L-alanyl-D-glutamyl-meso-2,6-diaminopimeloyl-D-alanyl-D-alanine  (cytosol)
   Genes: ZS_bin_24_GM000523

3. Phospho-N-acetylmuramoyl-pentapeptide-transferase (meso-2,6-diaminopimelate) (PAPPT3), EC 2.7.8.13
   Undecaprenyl phosphate + UDP-N-acetylmuramoyl-L-alanyl-D-glutamyl-meso-2,6-diaminopimeloyl-D-alanyl-D-alanine -> Undecaprenyl-diphospho-N-acetylmuramoyl-L-alanyl-D-glutamyl-meso-2,6-diaminopimeloyl-D-alanyl-D-alanine + UMP  (cytosol)
   Genes: ZS_bin_24_GM000522

4. UDP-N-acetylglucosamine-N-acetylmuramyl-(pentapeptide)pyrophosphoryl-undecaprenol N-acetylglucosamine transferase (UAGPT3), EC 2.4.1.227
   UDP-N-acetyl-D-glucosamine + Undecaprenyl-diphospho-N-acetylmuramoyl-L-alanyl-D-glutamyl-meso-2,6-diaminopimeloyl-D-alanyl-D-alanine -> H+ + Undecaprenyl-diphospho-N-acetylmuramoyl-(N-acetylglucosamine)-L-ala-D-glu-meso-2,6-diaminopimeloyl-D-ala-D-ala + UDP  (cytosol)
   Genes: ZS_bin_24_GM000519

5. Fatty-acid-CoA ligase (dodecanoate transport via vectoral Co-A coupling) (FACOAL120t2pp)
   ATP [cytosol] + CoA [cytosol] + Dodecanoate (n-C12:0) [periplasm] + H+ [periplasm] -> AMP [cytosol] + Dodecanoyl-CoA (n-C12:0CoA) [cytosol] + H+ [cytosol] + Diphosphate [cytosol]
   Genes: ZS_bin_24_GM000482

6. Fatty-acid-CoA thioesterase (dodecanoate) (FACOAE120), EC 3.1.2.2
   Dodecanoyl-CoA (n-C12:0CoA) + H2O -> CoA + Dodecanoate (n-C12:0) + H+  (cytosol)

7. Acyl-[acyl-carrier-protein] synthetase  (n-C12:0) (AACPS7), EC 6.2.1.
   Acyl carrier protein + ATP + Dodecanoate (n-C12:0) -> AMP + Dodecanoyl-ACP (n-C12:0ACP) + Diphosphate  (cytosol)

8. Fatty-acid-CoA ligase (tetradecanoate transport via vectoral Co-A coupling) (FACOAL140t2pp)
   ATP [cytosol] + CoA [cytosol] + H+ [periplasm] + Tetradecanoate (n-C14:0) [periplasm] -> AMP [cytosol] + H+ [cytosol] + Diphosphate [cytosol] + Tetradecanoyl-CoA (n-C14:0CoA) [cytosol]
   Genes: ZS_bin_24_GM000482

9. Fatty-acid-CoA thioesterase (tetradecanoate) (FACOAE140), EC 3.1.2.2
   H2O + Tetradecanoyl-CoA (n-C14:0CoA) -> CoA + H+ + Tetradecanoate (n-C14:0)  (cytosol)

10. Fatty-acid-CoA ligase (tetradecenoate transport via vectoral Co-A coupling) (FACOAL141t2pp)
   ATP [cytosol] + CoA [cytosol] + H+ [periplasm] + Tetradecenoate (n-C14:1) [periplasm] -> AMP [cytosol] + H+ [cytosol] + Diphosphate [cytosol] + Tetradecenoyl-CoA (n-C14:1CoA) [cytosol]
   Genes: ZS_bin_24_GM000482

11. Fatty-acid-CoA ligase (hexadecanoate transport via vectoral Co-A coupling) (FACOAL160t2pp)
   ATP [cytosol] + CoA [cytosol] + H+ [periplasm] + Hexadecanoate (n-C16:0) [periplasm] -> AMP [cytosol] + H+ [cytosol] + Palmitoyl-CoA (n-C16:0CoA) [cytosol] + Diphosphate [cytosol]
   Genes: ZS_bin_24_GM000482

12. Fatty-acid-CoA ligase (hexadecenoate transport via vectoral Co-A coupling) (FACOAL161t2pp)
   ATP [cytosol] + CoA [cytosol] + H+ [periplasm] + Hexadecenoate (n-C16:1) [periplasm] -> AMP [cytosol] + H+ [cytosol] + Hexadecenoyl-CoA (n-C16:1CoA) [cytosol] + Diphosphate [cytosol]
   Genes: ZS_bin_24_GM000482

13. Fatty-acid-CoA ligase (octadecenoate transport via vectoral Co-A coupling) (FACOAL181t2pp)
   ATP [cytosol] + CoA [cytosol] + H+ [periplasm] + Octadecenoate (n-C18:1) [periplasm] -> AMP [cytosol] + H+ [cytosol] + Octadecenoyl-CoA (n-C18:1CoA) [cytosol] + Diphosphate [cytosol]
   Genes: ZS_bin_24_GM000482

14. Fatty-acid-CoA thioesterase (octadecenoate) (FACOAE181)
   H2O + Octadecenoyl-CoA (n-C18:1CoA) -> CoA + H+ + Octadecenoate (n-C18:1)  (cytosol)

15. Fatty-acid-CoA ligase (hexanoate transport via vectoral Co-A coupling) (FACOAL60t2pp)
   ATP [cytosol] + CoA [cytosol] + H+ [periplasm] + Hexanoate (n-C6:0) [periplasm] -> AMP [cytosol] + H+ [cytosol] + Hexanoyl-CoA (n-C6:0CoA) [cytosol] + Diphosphate [cytosol]
   Genes: ZS_bin_24_GM000482

16. Fatty-acid-CoA ligase (octanoate transport via vectoral Co-A coupling) (FACOAL80t2pp)
   ATP [cytosol] + CoA [cytosol] + H+ [periplasm] + Octanoate (n-C8:0) [periplasm] -> AMP [cytosol] + H+ [cytosol] + Octanoyl-CoA (n-C8:0CoA) [cytosol] + Diphosphate [cytosol]
   Genes: ZS_bin_24_GM000482

17. Glucosamine-1-phosphate N-acetyltransferase (G1PACT), EC 2.3.1.157, 2.3.1.4
   Acetyl-CoA + D-Glucosamine 1-phosphate -> N-Acetyl-D-glucosamine 1-phosphate + CoA + H+  (cytosol)

18. UTP-glucose-1-phosphate uridylyltransferase (irreversible) (GALUi), EC 2.7.7.64, 2.7.7.9
   D-Glucose 1-phosphate + H+ + UTP -> Diphosphate + UDPglucose  (cytosol)

19. Glutamate racemase (GLUR), EC 5.1.1.3
   D-Glutamate <-> L-Glutamate  (cytosol)
   Genes: ZS_bin_24_GM000919

20. Phosphoglucosamine mutase (PGAMT), EC 5.4.2.10
   D-Glucosamine 1-phosphate <-> D-Glucosamine 6-phosphate  (cytosol)
   Genes: ZS_bin_24_GM000629

21. UDP-N-acetylmuramoyl-L-alanine synthetase (UAMAS), EC 6.3.2.8
   L-Alanine + ATP + UDP-N-acetylmuramate -> ADP + H+ + Phosphate + UDP-N-acetylmuramoyl-L-alanine  (cytosol)

22. UDP-N-acetylmuramoyl-L-alanyl-D-glutamate synthetase (UAMAGS), EC 6.3.2.9
   ATP + D-Glutamate + UDP-N-acetylmuramoyl-L-alanine -> ADP + H+ + Phosphate + UDP-N-acetylmuramoyl-L-alanyl-D-glutamate  (cytosol)
   Genes: ZS_bin_24_GM000521

23. UDP-N-acetylmuramoyl-L-alanyl-D-glutamyl-meso-2,6-diaminopimelate synthetase (UAAGDS), EC 6.3.2.13
   Meso-2,6-Diaminoheptanedioate + ATP + UDP-N-acetylmuramoyl-L-alanyl-D-glutamate -> ADP + H+ + Phosphate + UDP-N-acetylmuramoyl-L-alanyl-D-gamma-glutamyl-meso-2,6-diaminopimelate  (cytosol)

24. Undecaprenyl-diphosphatase (UDCPDP)
   H2O + Undecaprenyl diphosphate -> H+ + Phosphate + Undecaprenyl phosphate  (cytosol)
   Genes: ZS_bin_24_GM000263

25. Undecaprenyl-diphosphatase (periplasm) (UDCPDPex)
   H2O + Undecaprenyl diphosphate -> H+ + Phosphate + Undecaprenyl phosphate  (extracellular space)
   Genes: ZS_bin_24_GM000263

Boundary reactions, extracellular space, leaves the system: Undecaprenyl phosphate.